Cardiolipin Biosynthesis CL(i-12:0/i-15:0/18:2(9Z,11Z)/i-21:0) (SMP0052047, PW052955)

Organism: Homo sapiens
Category: Disease

Reactions:
1. NADH + Dihydroxyacetone phosphate + Hydrogen Ion => NAD + Glycerol 3-phosphate; catalyst: Glycerol-3-phosphate dehydrogenase [NAD(+)], cytoplasmic (GPD1)
2. Isododecanoyl-CoA + Glycerol 3-phosphate => Coenzyme A + LPA(i-12:0/0:0); catalyst: Glycerol-3-phosphate acyltransferase 1, mitochondrial (GPAM)
3. LPA(i-12:0/0:0) + Isopentadecanoyl-CoA => Coenzyme A + PA(i-12:0/i-15:0); catalyst: 1-acyl-sn-glycerol-3-phosphate acyltransferase epsilon (AGPAT5)
4. Cytidine triphosphate + PA(i-12:0/i-15:0) => Pyrophosphate + CDP-DG(i-12:0/i-15:0); catalyst: Phosphatidate cytidylyltransferase 2 (CDS2); EC 2.7.7.41
5. Glycerol 3-phosphate + CDP-DG(i-12:0/i-15:0) => PGP(i-12:0/i-15:0) + Cytidine monophosphate; catalyst: CDP-diacylglycerol--glycerol-3-phosphate 3-phosphatidyltransferase, mitochondrial (PGS1); EC 2.7.8.5
6. PGP(i-12:0/i-15:0) + Water => PG(i-12:0/i-15:0) + Phosphate; catalyst: Phosphatidylglycerophosphatase and protein-tyrosine phosphatase 1 (PTPMT1)
7. PG(i-12:0/i-15:0) + CDP-DG(18:2(9Z,11Z)/i-21:0) => Cytidine monophosphate + CL(i-12:0/i-15:0/18:2(9Z,11Z)/i-21:0); catalyst: Cardiolipin synthase (CRLS1)

Linked pathways:
Glycolysis via Dihydroxyacetone phosphate

Proteins:
Phosphatidate cytidylyltransferase 2 (CDS2, O95674); Cardiolipin synthase (CRLS1, Q9UJA2); CDP-diacylglycerol--glycerol-3-phosphate 3-phosphatidyltransferase, mitochondrial (PGS1, Q32NB8); Glycerol-3-phosphate acyltransferase 1, mitochondrial (GPAM, Q9HCL2); Glycerol-3-phosphate dehydrogenase [NAD(+)], cytoplasmic (GPD1, P21695); Phosphatidylglycerophosphatase and protein-tyrosine phosphatase 1 (PTPMT1, Q8WUK0); 1-acyl-sn-glycerol-3-phosphate acyltransferase epsilon (AGPAT5, Q9NUQ2)

Metabolites:
CDP-DG(18:2(9Z,11Z)/i-21:0); CDP-DG(i-12:0/i-15:0); CL(i-12:0/i-15:0/18:2(9Z,11Z)/i-21:0); Coenzyme A; Cytidine monophosphate; Cytidine triphosphate; Dihydroxyacetone phosphate; Glycerol 3-phosphate; Hydrogen Ion; Isododecanoyl-CoA; Isopentadecanoyl-CoA; LPA(i-12:0/0:0); NAD; NADH; PA(i-12:0/i-15:0); PG(i-12:0/i-15:0); PGP(i-12:0/i-15:0); Phosphate; Pyrophosphate; Water

Description:
Cardiolipin (CL) is an important component of the inner mitochondrial membrane where it constitutes about 20% of the total lipid composition. It is essential for the optimal function of numerous enzymes that are involved in mitochondrial energy metabolism. (Wikipedia) Cardiolipin biosynthesis occurs mainly in the mitochondria, but there also exists an alternative synthesis route for CDP-diacylglycerol that takes place in the endoplasmic reticulum. This second route may supplement this pathway. All membrane-localized enzymes are coloured dark green in the image. First, dihydroxyacetone phosphate (or glycerone phosphate) from glycolysis is used by the cytosolic enzyme glycerol-3-phosphate dehydrogenase [NAD(+)] to synthesize sn-glycerol 3-phosphate. Second, the mitochondrial outer membrane enzyme glycerol-3-phosphate acyltransferase esterifies an acyl-group to the sn-1 position of sn-glycerol 3-phosphate to form 1-acyl-sn-glycerol 3-phosphate (lysophosphatidic acid or LPA). Third, the enzyme 1-acyl-sn-glycerol-3-phosphate acyltransferase converts LPA into phosphatidic acid (PA or 1,2-diacyl-sn-glycerol 3-phosphate) by esterifying an acyl-group to the sn-2 position of the glycerol backbone. PA is then transferred to the inner mitochondrial membrane to continue cardiolipin synthesis. Fourth, magnesium-dependent phosphatidate cytidylyltransferase catalyzes the conversion of PA into CDP-diacylglycerol. Fifth, CDP-diacylglycerol--glycerol-3-phosphate 3-phosphatidyltransferase synthesizes phosphatidylglycerophosphate (PGP). Sixth, phosphatidylglycerophosphatase and protein-tyrosine phosphatase dephosphorylates PGP to form phosphatidylglycerol (PG). Last, cardiolipin synthase catalyzes the synthesis of cardiolipin by transferring a phosphatidyl group from a second CDP-diacylglycerol to PG. It requires a divalent metal cation cofactor. Newly synthesized cardiolipins undergo remodeling, a process carried out by the enzyme tafazzin. A mutated tafazzin gene disrupts this post-synthetic remodeling and causes Barth syndrome (BTHS), an X-linked human disease (PMID: 16973164). BTHS patients seem to lack acyl specificity and consequently, many potential cardiolipin species can exist (PMID: 16226238).

References:
PMID 16678169, PMID 21173190, PMID 22409430, PMID 18238778, PMID 16460752, PMID 24549054, PMID 7772607, PMID 14702039, PMID 17974005